One subsystem of KBase model GCF_000011065.1, a genome-scale metabolic model of Bacteroides thetaiotaomicron VPI-5482: 12 reactions and 12 genes.
The model file names no subsystems; reactions are grouped by the subsystem or pathway that their identifiers have in BiGG, VMH, KEGG or MetaCyc, so a group may be only a fragment of its pathway.

1. Nicotinamide ribonucleotide phosphohydrolase, EC 3.1.3.5
   H2O + Nicotinamide ribonucleotide -> Phosphate + N-Ribosylnicotinamide  (cytosol)
   Genes: BT_2441 and BT_1236 and BT_2440

2. N-Ribosylnicotinamide:orthophosphate ribosyltransferase, EC 2.4.2.1
   Phosphate + N-Ribosylnicotinamide <-> H+ + Nicotinamide + Ribose 1-phosphate  (cytosol)
   Genes: (BT_1881 and BT_4554) or BT_1881

3. Nicotinate D-ribonucleoside:orthophosphate ribosyltransferase, EC 2.4.2.1
   Phosphate + Nicotinate D-ribonucleoside <-> H+ + Niacin + Ribose 1-phosphate  (cytosol)
   Genes: BT_1881 and BT_4554

4. Nicotinate D-ribonucleotide:diphosphate phosphoribosyltransferase, EC 2.4.2.11
   PPi + Nicotinate ribonucleotide <-> PRPP + Niacin  (cytosol)
   Genes: BT_1913

5. Nicotinate-nucleotide:pyrophosphate phosphoribosyltransferase (carboxylating), EC 2.4.2.19
   H+ + PRPP + Quinolinate -> CO2 + PPi + Nicotinate ribonucleotide  (cytosol)
   Genes: BT_1560

6. Nicotinate D-ribonucleotide phosphohydrolase, EC 3.1.3.5
   H2O + Nicotinate ribonucleotide -> Phosphate + Nicotinate D-ribonucleoside  (cytosol)
   Genes: BT_2440 and BT_1236 and BT_2441

7. ATP:nicotinamide-nucleotide adenylyltransferase, EC 2.7.7.1, 2.7.7.18
   ATP + Nicotinate ribonucleotide <-> PPi + Deamido-NAD  (cytosol)
   Genes: BT_2011

8. Deamido-NAD+:L-glutamine amido-ligase (AMP-forming), EC 6.3.5.1
   H2O + ATP + L-Glutamine + Deamido-NAD -> NAD + PPi + AMP + L-Glutamate + 2 H+  (cytosol)
   Genes: BT_0205

9. deamido-NAD+:ammonia ligase (AMP-forming), EC 6.3.1.5, 6.3.5.1
   ATP + NH3 + Deamido-NAD -> NAD + PPi + AMP + 2 H+  (cytosol)
   Genes: BT_0205

10. ATP:NAD+ 2'-phosphotransferase, EC 2.7.1.23
   ATP + NAD <-> NADP + ADP + H+  (cytosol)
   Genes: BT_3917

11. L-aspartate:oxygen oxidoreductase, EC 1.4.3.16
   O2 + L-Aspartate -> H2O2 + H+ + Iminoaspartate  (cytosol)
   Genes: BT_3184

12. glycerone phosphate:iminosuccinate alkyltransferase (cyclizing), EC 2.5.1.72
   Glycerone-phosphate + Iminoaspartate -> 2 H2O + Phosphate + Quinolinate  (cytosol)
   Genes: BT_3164

Subsystem: Nicotinate and nicotinamide metabolism